One subsystem of Path2Models BMID000000142666, a genome-scale metabolic model of Helicobacter pylori HUP-B14: 12 reactions and 13 genes.
The model assigns no subsystems; reactions are grouped by the KEGG pathway of their KEGG reaction, so a group may be only a fragment of its pathway. Arrows are two-way because the pipeline did not curate directions.

1. protoheme ferro-lyase (protoporphyrin-forming), EC 4.99.1.1
   2 H(+) + heme b <=> Fe(2+) + Protoporphyrin  (intracellular)
   Genes: HPB14_04820 or HPB14_05030

2. Fe(II):oxygen oxidoreductase, EC 1.16.3.1
   4 H(+) + 4 Fe(2+) + dioxygen <=> 4 Fe(3+) + 2 H2O  (intracellular)
   Genes: HPB14_03405

3. Uroporphyrinogen-III carboxy-lyase, EC 4.1.1.37
   4 H(+) + uroporphyrinogen III(8-) <=> 4 CO(2) + coproporphyrinogen III(4-)  (intracellular)
   Genes: HPB14_03655

4. coproporphyrinogen-III:S-adenosyl-L-methionine oxidoreductase(decarboxylating), EC 1.3.99.22
   2 CO(2) + 2 5'-deoxyadenosine + protoporphyrinogen(2-) + 2 L-methionine zwitterion <=> 2 S-adenosyl-L-methionine + coproporphyrinogen III(4-)  (intracellular)
   Genes: HPB14_03345 or HPB14_05810

5. Coproporphyrinogen:oxygen oxidoreductase(decarboxylating), EC 1.3.3.3
   2 H(+) + dioxygen + coproporphyrinogen III(4-) <=> 2 CO(2) + 2 H2O + protoporphyrinogen(2-)  (intracellular)
   Genes: HPB14_03345 or HPB14_05810

6. Uroporphyrinogen I carboxy-lyase, EC 4.1.1.37
   4 H(+) + uroporphyrinogen I <=> 4 CO(2) + coproporphyrinogen I  (intracellular)
   Genes: HPB14_03655

7. Hydroxymethylbilane hydro-lyase(cyclizing), EC 4.2.1.75
   H2O + uroporphyrinogen III(8-) <=> preuroporphyrinogen(8-)  (intracellular)
   Genes: HPB14_05800

8. porphobilinogen:(4-[2-carboxyethyl]-3-[carboxymethyl]pyrrol-2-yl)methyltransferase (hydrolysing), EC 2.5.1.61, 4.2.1.24, 4.3.1.8
   H2O + 4 porphobilinogen(1-) <=> 4 NH4(+) + preuroporphyrinogen(8-)  (intracellular)
   Genes: HPB14_01170

9. 5-aminolevulinate hydro-lyase (adding 5-aminolevulinate and cyclizing; porphobilinogen-forming), EC 4.2.1.24
   H(+) + 2 H2O + porphobilinogen(1-) <=> 2 5-aminolevulinate  (intracellular)
   Genes: HPB14_00785

10. (S)-4-Amino-5-oxopentanoate 4,5-aminomutase, EC 5.4.3.8
   5-aminolevulinate <=> (S)-4-amino-5-oxopentanoic acid zwitterion  (intracellular)
   Genes: HPB14_01515

11. L-glutamate-semialdehyde: NADP+ oxidoreductase(L-glutamyl-tRNA(Glu)-forming), EC 1.2.1.70
   H(+) + NADPH + L-glutamyl-tRNA(Glu) <=> (S)-4-amino-5-oxopentanoic acid zwitterion + NADP(+) + tRNA(Glu)  (intracellular)
   Genes: HPB14_01180

12. L-glutamate:tRNA(Glu) ligase (AMP-forming), EC 6.1.1.17, 6.1.1.24
   ATP + L-glutamate + tRNA(Glu) <=> diphosphate(3-) + AMP + L-glutamyl-tRNA(Glu)  (intracellular)
   Genes: HPB14_02210 or HPB14_03455

Genes: HPB14_03345, HPB14_05810, HPB14_04820, HPB14_05030, HPB14_03405, HPB14_03655, HPB14_05800, HPB14_01170, HPB14_00785, HPB14_01515, HPB14_01180, HPB14_02210, HPB14_03455

Subsystem: Porphyrin and chlorophyll metabolism